# Glutathione metabolism - Salmonella enterica subsp. enterica serovar Typhimurium D23580
KEGG pathway sev00480
Organism: Salmonella enterica subsp. enterica serovar Typhimurium D23580 (Prokaryotes > Bacteria > Enterobacteria > Salmonella)
The steps and any description are KEGG's general ones. This genome's genes are matched to them by orthology.
Only part of this genome's gene assignments is listed here.
Class: Metabolism > Metabolism of other amino acids

[Glutathione biosynthesis, glutamate => glutathione (module M00118, complete in this genome)]
Step 1: L-Glutamate => gamma-L-Glutamyl-L-cysteine. ATP + L-Glutamate + L-Cysteine <=> ADP + Orthophosphate + gamma-L-Glutamyl-L-cysteine (R00894, EC 6.3.2.2). Catalysed by glutamate---cysteine ligase: STMMW_27851; glutamate---cysteine ligase / carboxylate-amine ligase: STMMW_06481.
Step 2: gamma-L-Glutamyl-L-cysteine => Glutathione. ATP + gamma-L-Glutamyl-L-cysteine + Glycine <=> ADP + Orthophosphate + Glutathione (R00497, EC 6.3.2.3). Catalysed by glutathione synthase: STMMW_30561.

[Further reactions]
5-Oxoproline => L-Glutamate. ATP + 5-Oxoproline + 2 H2O <=> ADP + Orthophosphate + L-Glutamate (R00251, EC 3.5.2.9). Catalysed by 5-oxoprolinase (ATP-hydrolysing) subunit A: STMMW_07711; 5-oxoprolinase (ATP-hydrolysing) subunit B: STMMW_07691; 5-oxoprolinase (ATP-hydrolysing) subunit C: STMMW_07701.
NADPH + Glutathione disulfide => NADP+ + Glutathione. 2 Glutathione + NADP+ <=> Glutathione disulfide + NADPH + H+ (R00115, EC 1.8.1.7). Catalysed by glutathione reductase (NADPH): STMMW_35861.
Glutathione => Glutathione disulfide. Hydrogen peroxide + 2 Glutathione <=> Glutathione disulfide + 2 H2O (R00274, EC 1.11.1.9). Catalysed by glutathione peroxidase: STMMW_13481.
Glutathione => Cys-Gly + L-Glutamate. Glutathione + H2O <=> Cys-Gly + L-Glutamate (R00494, EC 3.4.19.13). Catalysed by gamma-glutamyltranspeptidase / glutathione hydrolase: STMMW_35401.
Cys-Gly => Glycine + L-Cysteine. Cys-Gly + H2O <=> L-Cysteine + Glycine (R00899, EC 3.4.11.1, 3.4.11.2, 3.4.11.23, 3.4.13.-). Catalysed by leucyl aminopeptidase: STMMW_44231; aminopeptidase N: STMMW_10701; dipeptidase D: STMMW_03271; PepB aminopeptidase: STMMW_25531.
Glutathione + L-Amino acid => (5-L-Glutamyl)-L-amino acid + Cys-Gly. Glutathione + L-Amino acid <=> Cys-Gly + (5-L-Glutamyl)-L-amino acid (R01262, EC 2.3.2.2). Catalysed by gamma-glutamyltranspeptidase / glutathione hydrolase: STMMW_35401.
Spermidine + Glutathione => Glutathionylspermidine. ATP + Glutathione + Spermidine <=> ADP + Orthophosphate + Glutathionylspermidine (R01917, EC 6.3.1.8). Catalysed by glutathionylspermidine amidase/synthetase: STMMW_30991.
Glutathionylspermidine => Spermidine + Glutathione. Glutathionylspermidine + H2O <=> Glutathione + Spermidine (R01918, EC 3.5.1.78). Catalysed by glutathionylspermidine amidase/synthetase: STMMW_30991.
RX + Glutathione => R-S-Glutathione. RX + Glutathione <=> Halide + R-S-Glutathione (R03522, EC 2.5.1.18). Catalysed by glutathione S-transferase: STMMW_09131, STMMW_14541, STMMW_23701, STMMW_42181.
R-S-Glutathione => R-S-Cysteinylglycine + L-Glutamate. R-S-Glutathione + H2O <=> R-S-Cysteinylglycine + L-Glutamate (R03916, EC 2.3.2.2). Catalysed by gamma-glutamyltranspeptidase / glutathione hydrolase: STMMW_35401.
R-S-Cysteinylglycine => S-Substituted L-cysteine + Glycine. R-S-Cysteinylglycine + H2O <=> S-Substituted L-cysteine + Glycine (R04951, EC 3.4.11.1, 3.4.11.2, 3.4.11.23, 3.4.13.-). Catalysed by leucyl aminopeptidase: STMMW_44231; aminopeptidase N: STMMW_10701; dipeptidase D: STMMW_03271; PepB aminopeptidase: STMMW_25531.
NADP+ => NADPH. Isocitrate + NADP+ <=> 2-Oxoglutarate + CO2 + NADPH + H+ (R00267, EC 1.1.1.42). Catalysed by isocitrate dehydrogenase: STMMW_12481.
NADP+ => NADPH. 6-Phospho-D-gluconate + NADP+ <=> D-Ribulose 5-phosphate + CO2 + NADPH + H+ (R01528, EC 1.1.1.44). Catalysed by 6-phosphogluconate dehydrogenase: STMMW_21121.
NADP+ => NADPH. beta-D-Glucose 6-phosphate + NADP+ <=> D-Glucono-1,5-lactone 6-phosphate + NADPH + H+ (R02736, EC 1.1.1.363, 1.1.1.49). Catalysed by glucose-6-phosphate 1-dehydrogenase: STMMW_18671.
L-Ornithine => Putrescine. L-Ornithine <=> Putrescine + CO2 (R00670, EC 4.1.1.17). Catalysed by ornithine decarboxylase: STMMW_07591, STMMW_30751.
Putrescine => Spermidine. S-Adenosylmethioninamine + Putrescine <=> 5'-Methylthioadenosine + Spermidine (R01920, EC 2.5.1.16). Catalysed by spermidine synthase: STMMW_01721.
Cadaverine => Aminopropylcadaverine. S-Adenosylmethioninamine + Cadaverine <=> 5'-Methylthioadenosine + Aminopropylcadaverine (R08359, EC 2.5.1.16). Catalysed by spermidine synthase: STMMW_01721.

[Modules complete in this genome]
Glutathione biosynthesis, glutamate => glutathione (M00118)
